One subsystem of Path2Models BMID000000141816, a genome-scale metabolic model of Streptococcus suis (strain P1/7): 9 reactions and 8 genes.
The model assigns no subsystems; reactions are grouped by the KEGG pathway of their KEGG reaction, so a group may be only a fragment of its pathway. Arrows are two-way because the pipeline did not curate directions.

1. Hydrogen selenide:NADP+ oxidoreductase, EC 1.8.1.2, 1.8.1.9
   2 H(+) + 3 H2O + 3 NADP(+) + hydrogen selenide <-> 5 H(+) + selenous acid + 3 NADPH  (intracellular)
   Genes: SSU1543 or SSU1778

2. Selenomethionine:tRNAMet ligase (AMP-forming), EC 6.1.1.10
   diphosphate(3-) + AMP + Sem-tRNA(Met) <-> L-selenomethionine + ATP + tRNA(Met)  (intracellular)
   Genes: SSU1084

3. 5-methyltetrahydropteroyltri-L-glutamate:L-selenohomocysteine Se-methyltransferase, EC 2.1.1.13, 2.1.1.14
   5 H(+) + L-selenomethionine + tetrahydropteroyltri-L-glutamate(4-) <-> 5 H(+) + selenohomocysteine + 5-methyltetrahydropteroyltri-L-glutamate(4-)  (intracellular)
   Genes: SSU1579 or MetaCyc_GJDS_1628_MONOMER

4. Selenocystathionine L-homocysteine-lyase (deaminating), EC 4.4.1.8
   2 H(+) + NH4(+) + pyruvate + selenohomocysteine <-> 2 H(+) + L-selenocystathionine + H2O  (intracellular)
   Genes: SSU1375

5. O-phosphorylhomoserine:selenocysteine Se-(3-amino-3-carboxypropyl)transferase, EC 2.5.1.-, 2.5.1.48
   H(+) + O-phosphonato-L-homoserine(2-) + L-selenocysteine zwitterion <-> H(+) + L-selenocystathionine + phosphate  (intracellular)
   Genes: SSU1376

6. O4-succinyl-L-homoserine:L-selenocysteine Se-(3-amino-3-carboxypropyl)transferase, EC 2.5.1.48
   H(+) + L-selenocystathionine + succinate(2-) <-> L-selenocysteine zwitterion + O-succinyl-L-homoserinate(1-)  (intracellular)
   Genes: SSU1376

7. L-selenocysteine selenide-lyase (L-alanine-forming), EC 4.4.1.16
   H(+) + L-alanine zwitterion + an oxidized electron acceptor + hydrogen selenide <-> AH2 + L-selenocysteine zwitterion  (intracellular)
   Genes: SSU1669

8. Se-methyl-L-selenocysteine methaneselenol-lyase (deaminating; pyruvate-forming), EC 4.4.1.16
   H2O + Se-methyl-L-selenocysteine zwitterion <-> NH4(+) + pyruvate + methylselenol  (intracellular)
   Genes: SSU1669

9. methaneselenol:NADP+ oxidoreductase, EC 1.8.1.9
   2 H2O + 2 NADP(+) + methylselenol <-> 2 H(+) + Methylselenic acid + 2 NADPH  (intracellular)
   Genes: SSU1543 or SSU1778

Genes: SSU1543, SSU1778, SSU1084, SSU1376, SSU1669, SSU1375, SSU1579, MetaCyc_GJDS_1628_MONOMER

Subsystem: Selenocompound metabolism